KBase model GCF_000185885.1: Glycine, serine and threonine metabolism
Organism: Staphylococcus pseudintermedius HKU10-03
27 reactions and 32 genes.
The model file names no subsystems; reactions are grouped by the subsystem or pathway that their identifiers have in BiGG, VMH, KEGG or MetaCyc, so a group may be only a fragment of its pathway.

- ATP + L-Aspartate ⇌ ADP + 4-Phospho-L-aspartate in the cytosol. ATP:L-aspartate 4-phosphotransferase (EC 2.7.2.4), encoded by SPSINT_RS05370. KEGG R00480.
- NADPH + H+ + 4-Phospho-L-aspartate → NADP + Phosphate + L-Aspartate4-semialdehyde in the cytosol. L-Aspartate-4-semialdehyde:NADP+ oxidoreductase (phosphorylating) (EC 1.2.1.11), encoded by SPSINT_RS05600. KEGG R02291.
- NAD + L-Homoserine ⇌ NADH + H+ + L-Aspartate4-semialdehyde in the cytosol. L-Homoserine:NAD+ oxidoreductase (EC 1.1.1.3), encoded by SPSINT_RS05375. KEGG R01773.
- NADP + L-Homoserine ⇌ NADPH + H+ + L-Aspartate4-semialdehyde in the cytosol. L-Homoserine:NADP+ oxidoreductase (EC 1.1.1.3), encoded by SPSINT_RS05375. KEGG R01775.
- ATP + Glycerate ⇌ ADP + H+ + 3-Phosphoglycerate in the cytosol. ATP:(R)-glycerate 3-phosphotransferase (EC 2.7.1.31), encoded by SPSINT_RS10680 and SPSINT_RS02375. KEGG R01514.
- NAD + 3-Phosphoglycerate ⇌ NADH + H+ + 3-Phosphonooxypyruvate in the cytosol. 3-Phospho-D-glycerate:NAD+ 2-oxidoreductase (EC 1.1.1.95), encoded by SPSINT_RS07505. KEGG R01513.
- 2-Oxoglutarate + phosphoserine ⇌ L-Glutamate + 3-Phosphonooxypyruvate in the cytosol. 3-Phosphoserine:2-oxoglutarate aminotransferase (EC 2.6.1.52), encoded by SPSINT_RS07500. KEGG R04173.
- H2O + O2 + Glycine → NH3 + H2O2 + Glyoxalate in the cytosol. glycine:oxygen oxidoreductase (deaminating) (EC 1.4.3.19, 1.4.3.2, 1.4.3.3), encoded by SPSINT_RS00260. KEGG R00366.
- NADP + Glycerate ⇌ NADPH + H+ + Hydroxypyruvate in the cytosol. D-Glycerate:NADP+ 2-oxidoreductase (EC 1.1.1.79, 1.1.1.81), encoded by SPSINT_RS03195 and SPSINT_RS10020. KEGG R01392.
- NAD + Glycerate ⇌ NADH + H+ + Hydroxypyruvate in the cytosol. D-Glycerate:NAD+ 2-oxidoreductase (EC 1.1.1.26, 1.1.1.29, 1.1.1.81), encoded by SPSINT_RS03195 and SPSINT_RS10020. KEGG R01388.
- ATP + L-Homoserine ⇌ ADP + H+ + O-Phospho-L-homoserine in the cytosol. ATP:L-homoserine O-phosphotransferase (EC 2.7.1.39), encoded by SPSINT_RS05385. KEGG R01771.
- H2O + O-Phospho-L-homoserine → Phosphate + L-Threonine in the cytosol. O-phospho-L-homoserine phosphate-lyase (adding water;L-threonine-forming) (EC 4.2.3.1, 4.2.99.2), encoded by SPSINT_RS05380. KEGG R01466.
- L-Threonine → NH3 + 2-Oxobutyrate in the cytosol. L-threonine ammonia-lyase (2-oxobutanoate-forming) (EC 4.3.1.19), encoded by SPSINT_RS12225 or SPSINT_RS08820. KEGG R00996.
- NAD + L-Threonine ⇌ NADH + H+ + L-2-Amino-acetoacetate in the cytosol. L-Threonine:NAD+ oxidoreductase (EC 1.1.1.103), encoded by SPSINT_RS01215. KEGG R01465.
- Acetyl-CoA + Glycine ⇌ CoA + L-2-Amino-acetoacetate in the cytosol. Acetyl-CoA:glycine C-acetyltransferase (EC 2.3.1.29), encoded by SPSINT_RS01210. KEGG R00371.
- H2O + phosphoserine → Phosphate + L-Serine in the cytosol. O-phospho-L-serine phosphohydrolase (EC 3.1.3.3), encoded by SPSINT_RS07510. KEGG R00582.
- L-Serine → NH3 + Pyruvate in the cytosol. L-serine ammonia-lyase (EC 4.2.1.13, 4.3.1.17, 4.3.1.19), encoded by SPSINT_RS10630 and SPSINT_RS04760 and SPSINT_RS04765 and SPSINT_RS10625. KEGG R00220.
- H2O + Glycine + 5-10-Methylenetetrahydrofolate ⇌ L-Serine + Tetrahydrofolate in the cytosol. 5,10-Methylenetetrahydrofolate:glycine hydroxymethyltransferase (EC 2.1.2.1), encoded by SPSINT_RS09090. KEGG R00945.
- L-Serine + Indoleglycerol phosphate → H2O + L-Tryptophan + Glyceraldehyde3-phosphate in the cytosol. L-serine hydro-lyase [adding 1-C-(indol-3-yl)glycerol 3-phosphate; L-tryptophan and glyceraldehyde-3-phosphate-forming] (EC 4.2.1.20), encoded by SPSINT_RS10855 and SPSINT_RS10860. KEGG R02722.
- Tetrahydrofolate + S-Aminomethyldihydrolipoylprotein → NH3 + 5-10-Methylenetetrahydrofolate + Dihydrolipolprotein in the cytosol. S-aminomethyldihydrolipoylprotein:(6S)-tetrahydrofolate aminomethyltransferase (ammonia-forming) (EC 2.1.2.10), encoded by SPSINT_RS06235 and SPSINT_RS02750. KEGG R04125.
- NAD + Dihydrolipolprotein ⇌ NADH + H+ + Lipoylprotein in the cytosol. dihydrolipoylprotein:NAD+ oxidoreductase (EC 1.8.1.4), encoded by SPSINT_RS02750 or (SPSINT_RS06225 and SPSINT_RS06230 and SPSINT_RS02750). KEGG R03815.
- Glycine + H+ + Lipoylprotein → CO2 + S-Aminomethyldihydrolipoylprotein in the cytosol. glycine:lipoylprotein oxidoreductase (decarboxylating and acceptor-aminomethylating) (EC 1.4.4.2), encoded by SPSINT_RS06225 or SPSINT_RS06230. KEGG R03425.
- Glycine + H+ + Succinyl-CoA → CoA + CO2 + 5-Aminolevulinate in the cytosol. Succinyl-CoA:glycine C-succinyl-transferase(decarboxylating) (EC 2.3.1.37), encoded by SPSINT_RS11305. KEGG R00830.
- H2O + Cystathionine → NH3 + L-Cysteine + 2-Oxobutyrate in the cytosol. L-cystathionine cysteine-lyase (deaminating; 2-oxobutanoate-forming) (EC 4.4.1.1), encoded by SPSINT_RS00560. KEGG R01001.
- NAD + Choline ⇌ NADH + H+ + Betaine aldehyde in the cytosol. choline dehydrogenase (EC 1.1.1.1), encoded by SPSINT_RS11315. KEGG R08557.
- H2O + NAD + Betaine aldehyde → NADH + 2 H+ + BET in the cytosol. p-cumic alcohol:NAD+ oxidoreductase (EC 1.2.1.8), encoded by SPSINT_RS11320. KEGG R02565.
- H2O + NADP + Betaine aldehyde → NADPH + 2 H+ + BET in the cytosol. p-Cumic alcohol:NADP+ oxidoreductase (EC 1.2.1.8), encoded by SPSINT_RS11320. KEGG R02566.

Genes: SPSINT_RS11320, SPSINT_RS10630, SPSINT_RS04760, SPSINT_RS04765, SPSINT_RS10625, SPSINT_RS02750, SPSINT_RS06225, SPSINT_RS06230, SPSINT_RS05370, SPSINT_RS10680, SPSINT_RS02375, SPSINT_RS09090, SPSINT_RS00260, SPSINT_RS05375, SPSINT_RS05600, SPSINT_RS12225, SPSINT_RS08820, SPSINT_RS03195, SPSINT_RS10020, SPSINT_RS05385, SPSINT_RS07510, SPSINT_RS05380, SPSINT_RS11305, SPSINT_RS07505, SPSINT_RS06235, SPSINT_RS01215, SPSINT_RS00560, SPSINT_RS11315, SPSINT_RS10855, SPSINT_RS10860, SPSINT_RS01210, SPSINT_RS07500